One subsystem of 1951596.0 (lanl/friendlyNets), a genome-scale metabolic model of Clostridiales bacterium UBA643: 55 reactions and 36 genes.
The model file names no subsystems; reactions are grouped by the subsystem or pathway that their identifiers have in BiGG, VMH, KEGG or MetaCyc, so a group may be only a fragment of its pathway.

1. ATP:CMP phosphotransferase, EC 2.7.4.14, 2.7.4.25
   ATP + CMP + H+ <=> ADP + CDP  (cytosol)
   Genes: NLM08670.1

2. 2'-Deoxycytidine diphosphate:oxidized-thioredoxin 2'-oxidoreductase, EC 1.17.4.1
   CDP + trdrd => H2O + dCDP + trdox  (cytosol)

3. ATP:dCMP phosphotransferase, EC 2.7.4.14, 2.7.4.25
   dCMP + ATP + H+ <=> dCDP + ADP  (cytosol)
   Genes: NLM08670.1

4. dCTP:cytidine 5'-phosphotransferase, EC 2.7.1.48
   dCTP + Cytidine <=> CMP + H+ + dCDP  (cytosol)
   Genes: NLM07862.1 or NLM08731.1

5. dCTP:uridine 5'-phosphotransferase, EC 2.7.1.48
   Uridine + dCTP <=> H+ + UMP + dCDP  (cytosol)
   Genes: NLM07862.1 or NLM08731.1

6. dATP:uridine 5'-phosphotransferase, EC 2.7.1.48
   dATP + Uridine <=> dADP + H+ + UMP  (cytosol)
   Genes: NLM07862.1 or NLM08731.1

7. Uridine 5'-monophosphate phosphohydrolase, EC 3.1.3.5
   H2O + UMP => Phosphate + Uridine  (cytosol)
   Genes: NLM09155.1

8. dTTP:uridine 5'-phosphotransferase, EC 2.7.1.48
   Uridine + TTP => H+ + UMP + dTDP  (cytosol)
   Genes: NLM07862.1 or NLM08731.1

9. dGTP:uridine 5'-phosphotransferase, EC 2.7.1.48
   dGTP + Uridine <=> H+ + UMP + dGDP  (cytosol)
   Genes: NLM07862.1 or NLM08731.1

10. ATP:UMP phosphotransferase, EC 2.7.4.14, 2.7.4.22, 2.7.4.4
   ATP + H+ + UMP <=> ADP + UDP  (cytosol)
   Genes: NLM07877.1

11. dUTP:uridine 5'-phosphotransferase, EC 2.7.1.48
   Uridine + dUTP <=> H+ + UMP + dUDP  (cytosol)
   Genes: NLM07862.1 or NLM08731.1

12. dUTP:cytidine 5'-phosphotransferase, EC 2.7.1.48
   dUTP + Cytidine <=> dUDP + CMP + H+  (cytosol)
   Genes: NLM07862.1 or NLM08731.1

13. ATP:dUMP phosphotransferase, EC 2.7.4.4, 2.7.4.9
   ATP + H+ + dUMP <=> ADP + dUDP  (cytosol)
   Genes: NLM07376.1

14. dGTP:cytidine 5'-phosphotransferase, EC 2.7.1.48
   dGTP + Cytidine <=> CMP + H+ + dGDP  (cytosol)
   Genes: NLM07862.1 or NLM08731.1

15. ATP:dTMP phosphotransferase, EC 2.7.4.12, 2.7.4.13, 2.7.4.9
   ATP + H+ + dTMP <=> ADP + dTDP  (cytosol)
   Genes: NLM07376.1

16. ATP:dTDP phosphotransferase, EC 2.7.4.6
   ATP + dTDP => ADP + TTP  (cytosol)

17. dTTP:cytidine 5'-phosphotransferase, EC 2.7.1.48
   TTP + Cytidine => CMP + H+ + dTDP  (cytosol)
   Genes: NLM07862.1 or NLM08731.1

18. UTP:uridine 5'-phosphotransferase, EC 2.7.1.48
   UTP + Uridine => UDP + H+ + UMP  (cytosol)
   Genes: NLM07862.1 or NLM08731.1

19. Uridine:phosphate alpha-D-ribosyltransferase, EC 2.4.2.2, 2.4.2.3
   Phosphate + Uridine <=> Uracil + Ribose 1-phosphate  (cytosol)
   Genes: NLM08517.1

20. 5,6-Dihydrouracil:NAD+ oxidoreductase, EC 1.3.1.1
   Hydrouracil + NAD <=> Uracil + NADH + H+  (cytosol)
   Genes: NLM08675.1 or NLM08424.1 or NLM08302.1 or NLM08303.1

21. uracil hydro-lyase (adding D-ribose 5-phosphate;pseudouridine-5'-phosphate-forming), EC 3.2.-.-, 4.2.1.70
   Uracil + ribose-5-phosphate => H2O + Pseudouridine 5'-phosphate  (cytosol)
   Genes: NLM08733.1

22. UMP:diphosphate phospho-alpha-D-ribosyltransferase, EC 2.4.2.9
   Uracil + PRPP => PPi + H+ + UMP  (cytosol)
   Genes: NLM07596.1 and NLM08546.1

23. deoxyuridine:orthophosphate 2-deoxy-D-ribosyltransferase, EC 2.4.2.1, 2.4.2.23, 2.4.2.3
   Phosphate + Deoxyuridine <=> Uracil + deoxyribose-1-phosphate  (cytosol)
   Genes: NLM08517.1 or NLM08408.1

24. thymidine:phosphate deoxy-alpha-D-ribosyltransferase, EC 2.4.2.2, 2.4.2.4
   Thymidine + Phosphate <=> Thymine + deoxyribose-1-phosphate  (cytosol)
   Genes: NLM08517.1

25. Cytidine:orthophosphate alpha-D-ribosyltransferase, EC 2.4.2.2
   Phosphate + Cytidine <=> Cytosine + Ribose 1-phosphate  (cytosol)
   Genes: NLM08517.1

26. dATP:cytidine 5'-phosphotransferase, EC 2.7.1.48
   dATP + Cytidine <=> CMP + H+ + dADP  (cytosol)
   Genes: NLM07862.1 or NLM08731.1

27. NADPH:oxidized-thioredoxin oxidoreductase, EC 1.6.4.5, 1.8.1.9
   NADPH + H+ + trdox <=> NADP + trdrd  (cytosol)
   Genes: NLM08716.1

28. 2'-Deoxyuridine 5'-triphosphate:oxydized-thioredoxin 2'-oxidoreductase, EC 1.17.4.2
   trdrd + CTP => trdox + H2O + dCTP  (cytosol)
   Genes: NLM07521.1

29. 2'-Deoxyuridine 5'-triphosphate:oxydized-thioredoxin 2'-oxidoreductase, EC 1.17.4.2
   UTP + trdrd => H2O + dUTP + trdox  (cytosol)
   Genes: NLM07521.1

30. dUTP nucleotidohydrolase, EC 3.6.1.19, 3.6.1.23
   H2O + dUTP => PPi + 2 H+ + dUMP  (cytosol)
   Genes: NLM09103.1

31. 2'-Deoxyuridine 5'-monophosphate phosphohydrolase, EC 3.1.3.5
   H2O + dUMP => Phosphate + Deoxyuridine  (cytosol)
   Genes: NLM09155.1 or NLM09155.1

32. ATP:deoxyuridine 5'-phosphotransferase, EC 2.7.1.21
   Deoxyuridine + ATP => ADP + H+ + dUMP  (cytosol)
   Genes: NLM07472.1

33. 5,10-Methylenetetrahydrofolate:dUMP C-methyltransferase, EC 2.1.1.45
   5-10-Methylenetetrahydrofolate + dUMP => dTMP + Dihydrofolate  (cytosol)
   Genes: NLM07981.1

34. Thymidylate 5'-phosphohydrolase, EC 3.1.3.35, 3.1.3.5
   dTMP + H2O => Phosphate + Thymidine  (cytosol)
   Genes: NLM09155.1

35. ATP:thymidine 5'-phosphotransferase, EC 2.7.1.21
   ATP + Thymidine => ADP + H+ + dTMP  (cytosol)
   Genes: NLM07472.1

36. ATP:CDP phosphotransferase, EC 2.7.4.6
   ATP + CDP => ADP + CTP  (cytosol)

37. CTP diphosphohydrolase (diphosphate-forming), EC 3.6.1.-, 3.6.1.65, 3.6.1.8
   H2O + CTP => PPi + CMP + 2 H+  (cytosol)
   Genes: NLM09039.1

38. 2'-Deoxycytidine 5'-monophosphate phosphohydrolase, EC 3.1.3.-, 3.1.3.5
   H2O + dCMP => Deoxycytidine + Phosphate  (cytosol)
   Genes: NLM09155.1

39. Deoxycytidine aminohydrolase, EC 3.5.4.14, 3.5.4.5
   H2O + H+ + Deoxycytidine => NH3 + Deoxyuridine  (cytosol)
   Genes: NLM08604.1

40. dCMP aminohydrolase, EC 3.5.4.12
   H2O + H+ + dCMP => dUMP + NH3  (cytosol)
   Genes: NLM07447.1

41. (S)-Dihydroorotate amidohydrolase, EC 3.5.2.3
   H2O + S-Dihydroorotate <=> N-Carbamoyl-L-aspartate + H+  (cytosol)
   Genes: NLM09087.1 or NLM07598.1

42. ATP:pseudouridine 5'-phosphotransferase, EC 2.7.1.83
   Pseudouridine + ATP => Pseudouridine 5'-phosphate + ADP + H+  (cytosol)
   Genes: NLM08732.1

43. Cytidine-5'-monophosphate phosphohydrolase, EC 3.1.3.5, 3.1.3.91
   H2O + CMP => Phosphate + Cytidine  (cytosol)
   Genes: NLM09155.1

44. Cytidine aminohydrolase, EC 3.5.4.5
   H2O + H+ + Cytidine => NH3 + Uridine  (cytosol)
   Genes: NLM08604.1

45. Carbamoyl-phosphate:L-aspartate carbamoyltransferase, EC 2.1.3.2
   Carbamoylphosphate + L-Aspartate => Phosphate + H+ + N-Carbamoyl-L-aspartate  (cytosol)
   Genes: NLM07597.1

46. P1,P4-bis(5'-uridyl)-tetraphosphate uridylohydrolase, EC 3.6.1.17
   UppppU + H2O => UTP + H+ + UMP  (cytosol)
   Genes: NLM08597.1

47. Uridine triphosphate pyrophosphohydrolase, EC 3.6.1.19, 3.6.1.8
   UTP + H2O => PPi + 2 H+ + UMP  (cytosol)
   Genes: NLM09039.1

48. (S)-dihydroorotate:NAD+ oxidoreductase, EC 1.3.1.14, 1.3.3.2
   NAD + S-Dihydroorotate <=> NADH + H+ + Orotate  (cytosol)
   Genes: NLM09085.1 or NLM09086.1 or NLM07599.1

49. Orotidine-5'-phosphate:diphosphate phospho-alpha-D-ribosyl-transferase, EC 2.4.2.10
   PRPP + Orotate => PPi + H+ + Orotidylic acid  (cytosol)
   Genes: NLM07601.1

50. orotidine-5'-phosphate carboxy-lyase (UMP-forming), EC 4.1.1.23
   Orotidylic acid + H+ => UMP + CO2  (cytosol)
   Genes: NLM07600.1

51. 5,6-Dihydrouracil amidohydrolase, EC 3.5.2.2
   H2O + Hydrouracil => H+ + 3-Ureidopropanoate  (cytosol)
   Genes: NLM07556.1 or NLM08043.1

52. N-Carbamoyl-beta-alanine amidohydrolase, EC 3.5.1.6
   3-Ureidopropanoate + H2O + 2 H+ => NH3 + beta-Alanine + CO2  (cytosol)
   Genes: NLM08112.1

53. 5,6-Dihydrothymine amidohydrolase, EC 3.5.2.2
   Dihydrothymine + H2O => H+ + 3-Ureidoisobutyrate  (cytosol)
   Genes: NLM07556.1 or NLM08043.1

54. 3-Ureidoisobutyrate amidohydrolase, EC 3.5.1.6
   3-Ureidoisobutyrate + H2O + 2 H+ => 3-Aminoisobutanoate + CO2 + NH3  (cytosol)
   Genes: NLM08112.1

55. ATP:UDP phosphotransferase, EC 2.7.4.6
   ATP + UDP => ADP + UTP  (cytosol)

Genes: NLM08670.1, NLM08112.1, NLM07862.1, NLM08731.1, NLM09155.1, NLM07521.1, NLM07600.1, NLM07447.1, NLM07601.1, NLM09087.1, NLM07598.1, NLM09039.1, NLM08517.1, NLM08732.1, NLM07472.1, NLM08675.1, NLM08424.1, NLM08302.1, NLM08303.1, NLM08733.1, NLM07596.1, NLM08546.1, NLM07597.1, NLM08597.1, NLM09085.1, NLM09086.1, NLM07599.1, NLM07376.1, NLM08604.1, NLM07556.1, NLM08043.1, NLM07877.1, NLM08408.1, NLM09103.1, NLM08716.1, NLM07981.1

Subsystem: Pyrimidine metabolism